AGORA2 Enterococcus faecalis B1505: Alanine and aspartate metabolism
Organism: Enterococcus faecalis B1505
6 reactions and 7 genes.

- L-alanine + glyoxylate => Glycine + Pyruvate in the cytosol. Alanine glyoxylate aminotransferase (irreversible) (EC 2.6.1.44), encoded by S95_RS18100 and S95_RS18100. MetaNetX MNXR574.
- L-alanine <=> D-alanine in the cytosol. Alanine Racemase (EC 5.1.1.1), encoded by 1157343.3.807.peg. Rhea 20252; KEGG R00401; MetaNetX MNXR95693.
- 2 D-alanine + ATP => ADP + D-Alanyl-D-alanine + H+ + phosphate in the cytosol. D-alanine--D-alanine ligase (EC 6.3.2.4), no gene assigned. MetaNetX MNXR614.
- N(omega)-(L-Arginino)succinate <=> L-arginine + Fumarate in the cytosol. Argininosuccinate Lyase (EC 4.3.2.1), encoded by 1157343.3.2136_25.peg. Rhea 24023; KEGG R01086; MetaNetX MNXR95948.
- L-asparagine + H2O => L-aspartate + Ammonium in the cytosol. L-Asparagine Amidohydrolase / Cyanoamino Acid Metabolism / Nitrogen Metabolism Ec:3.5.1.1 Ec:3.5.1.38, encoded by 1157343.3.1111_15.peg. MetaNetX MNXR81754.
- 2-Oxoglutarate + L-aspartate <=> L-glutamate + Oxaloacetate in the cytosol. Aspartate Transaminase (EC 2.6.1.1), encoded by 1157343.3.158.peg or 1157343.3.2146.peg or 1157343.3.848.peg. Rhea 21827; KEGG R00355; MetaNetX MNXR96079.

Genes: S95_RS18100, 1157343.3.807.peg, 1157343.3.2136_25.peg, 1157343.3.158.peg, 1157343.3.2146.peg, 1157343.3.848.peg, 1157343.3.1111_15.peg